Reactions with no subsystem in Pseudocoprococcus catus GD/7 (part 11 of 12)
Subsystem of communityA_717962_3_modelXA_1000569_4_model (LuisSoares/MMinte), a genome-scale metabolic model of Pseudocoprococcus catus GD/7. It holds 1990 reactions and 1418 genes.

- 2 H + Octadecanoyl ACP + 1 octadecanoyl sn glycerol 3 phosphate -> ACP + 1 2 dioctadecanoyl sn glycerol 3 phosphate in the cytosol_0. 1 octadecanoyl sn glycerol 3 phosphate O acyltransferase n C18 0, encoded by unknown gene.
- ADP + 1 2 dioctadecanoyl sn glycerol 3 phosphate -> ATP + 1 2 Diacyl sn glycerol dioctadecanoyl in the cytosol_0. diacylglycerol kinase n C18 0, encoded by unknown gene.
- UDP glucose + 1 2 Diacyl sn glycerol dioctadecanoyl -> UDP + Monoglucosyl 1 2 distearoylglycerol in the cytosol_0. stearoyl UDP glucosyltransferase monoglucosyl, encoded by unknown gene.
- UDP glucose + Monoglucosyl 1 2 distearoylglycerol -> UDP + Diglucosyl 1 2 distearoylglycerol in the cytosol_0. stearoyl UDP glucosyltransferase diglucosyl, encoded by unknown gene.
- Glycerol 3 phosphate + fa11coa -> CoA + 1 isoheptadecanoyl sn glycerol 3 phosphate in the cytosol_0. isoheptadecanoyl glycerol 3 phosphate O acyltransferase, encoded by unknown gene.
- ADP + 1 2 diisoheptadecanoyl sn glycerol 3 phosphate -> ATP + 1 2 Diisoheptadecanoyl sn glycerol in the cytosol_0. isoheptadecanoyl Diacylglycerol kinase, encoded by unknown gene.
- UDP glucose + 1 2 Diisoheptadecanoyl sn glycerol -> UDP + Monoglucosyl 1 2 diisoheptadecanoylglycerol in the cytosol_0. isoheptadecanoyl UDP glucosyltransferase monoglucosyl, encoded by unknown gene.
- UDP glucose + Monoglucosyl 1 2 diisoheptadecanoylglycerol -> UDP + Diglucosyl 1 2 diisoheptadecanoylglycerol in the cytosol_0. isoheptadecanoyl UDP glucosyltransferase diglucosyl, encoded by unknown gene.
- NADPH + H + 9 methyl 3 oxo decanoyl ACP <-> NADP + 9 methyl 3 hydroxy decanoyl ACP in the cytosol_0. 9 methyl 3 oxo decanoyl ACP NADP oxidoreductase, encoded by (fig|1000569.4.peg.939) or (fig|1000569.4.peg.1080).
- 9 methyl 3 hydroxy decanoyl ACP -> H2O + 9 methyl trans dec 2 enoyl ACP in the cytosol_0. 9 methyl 3 hydroxy decanoyl ACP hydro lyase, encoded by unknown gene.
- NADH + H + 9 methyl trans dec 2 enoyl ACP -> NAD + 9 methyl decanoyl ACP in the cytosol_0. 9 methyl trans dec 2 enoyl ACP NAD oxidoreductase A specific, encoded by unknown gene.
- Malonyl acyl carrierprotein + 9 methyl decanoyl ACP -> CO2 + ACP + 11 methyl 3 oxo dodecanoyl ACP in the cytosol_0. 9 methyl decanoyl ACP malonyl acyl carrier protein C acyltransferase decarboxylating, encoded by (fig|1000569.4.peg.1082) and (fig|1000569.4.peg.1077).
- NADPH + H + 11 methyl 3 oxo dodecanoyl ACP <-> NADP + 11 methyl 3 hydroxy dodecanoyl ACP in the cytosol_0. 11 methyl 3 oxo dodecanoyl ACP NADP oxidoreductase, encoded by (fig|1000569.4.peg.939) or (fig|1000569.4.peg.1080).
- 11 methyl 3 hydroxy dodecanoyl ACP -> H2O + 11 methyl trans dodec 2 enoyl ACP in the cytosol_0. 11 methyl 3 hydroxy dodecanoyl ACP hydro lyase, encoded by unknown gene.
- NADH + H + 11 methyl trans dodec 2 enoyl ACP -> NAD + 11 methyl dodecanoyl ACP in the cytosol_0. 11 methyl trans dodec 2 enoyl ACP NAD oxidoreductase A specific, encoded by unknown gene.
- Malonyl acyl carrierprotein + 11 methyl dodecanoyl ACP -> CO2 + ACP + 13 methyl 3 oxo tetra decanoyl ACP in the cytosol_0. 11 methyl dodecanoyl ACP malonyl acyl carrier protein C acyltransferase decarboxylating, encoded by (fig|1000569.4.peg.1082) and (fig|1000569.4.peg.1077).
- NADPH + H + 13 methyl 3 oxo tetra decanoyl ACP <-> NADP + 13 methyl 3 hydroxy tetra decanoyl ACP in the cytosol_0. 13 methyl 3 oxo tetra decanoyl ACP NADP oxidoreductase, encoded by (fig|1000569.4.peg.939) or (fig|1000569.4.peg.1080).
- 13 methyl 3 hydroxy tetra decanoyl ACP -> H2O + 13 methyl trans tetra dec 2 enoyl ACP in the cytosol_0. 13 methyl 3 hydroxy tetra decanoyl ACP hydro lyase, encoded by unknown gene.
- NADH + H + 13 methyl trans tetra dec 2 enoyl ACP -> NAD + 13 methyl tetra decanoyl ACP in the cytosol_0. 13 methyl trans tetra dec 2 enoyl ACP NAD oxidoreductase A specific, encoded by unknown gene.
- Malonyl acyl carrierprotein + 13 methyl tetra decanoyl ACP -> CO2 + ACP + 15 methyl 3 oxo hexa decanoyl ACP in the cytosol_0. 13 methyl tetra decanoyl ACP malonyl acyl carrier protein C acyltransferase decarboxylating, encoded by (fig|1000569.4.peg.1082) and (fig|1000569.4.peg.1077).
- NADPH + H + 15 methyl 3 oxo hexa decanoyl ACP <-> NADP + 15 methyl 3 hydroxy hexa decanoyl ACP in the cytosol_0. 15 methyl 3 oxo hexa decanoyl ACP NADP oxidoreductase, encoded by (fig|1000569.4.peg.939) or (fig|1000569.4.peg.1080).
- 15 methyl 3 hydroxy hexa decanoyl ACP -> H2O + 15 methyl trans hexa dec 2 enoyl ACP in the cytosol_0. 15 methyl 3 hydroxy hexa decanoyl ACP hydro lyase, encoded by unknown gene.
- NADPH + H + 15 methyl trans hexa dec 2 enoyl ACP -> NADP + 15 methyl hexa decanoyl ACP in the cytosol_0. 15 methyl trans hexa dec 2 enoyl ACP NADP oxidoreductase A specific, encoded by unknown gene.
- Malonyl acyl carrierprotein + 6 methyl octanoyl ACP -> CO2 + ACP + 8 methyl 3 oxo decanoyl ACP in the cytosol_0. 6 methyl octanoyl ACP malonyl acyl carrier protein C acyltransferase decarboxylating, encoded by (fig|1000569.4.peg.1082) and (fig|1000569.4.peg.1077).
- NADPH + H + 8 methyl 3 oxo decanoyl ACP <-> NADP + 8 methyl 3 hydroxy decanoyl ACP in the cytosol_0. 8 methyl 3 oxo decanoyl ACP NADP oxidoreductase, encoded by (fig|1000569.4.peg.939) or (fig|1000569.4.peg.1080).
- 8 methyl 3 hydroxy decanoyl ACP -> H2O + 8 methyl trans dec 2 enoyl ACP in the cytosol_0. 8 methyl 3 hydroxy decanoyl ACP hydro lyase, encoded by unknown gene.
- NADH + H + 8 methyl trans dec 2 enoyl ACP -> NAD + 8 methyl decanoyl ACP in the cytosol_0. 8 methyl trans dec 2 enoyl ACP NAD oxidoreductase A specific, encoded by unknown gene.
- Malonyl acyl carrierprotein + 8 methyl decanoyl ACP -> CO2 + ACP + 10 methyl 3 oxo dodecanoyl ACP in the cytosol_0. 8 methyl decanoyl ACP malonyl acyl carrier protein C acyltransferase decarboxylating, encoded by (fig|1000569.4.peg.1082) and (fig|1000569.4.peg.1077).
- NADPH + H + 10 methyl 3 oxo dodecanoyl ACP <-> NADP + 10 methyl 3 hydroxy dodecanoyl ACP in the cytosol_0. 10 methyl 3 oxo dodecanoyl ACP NADP oxidoreductase, encoded by (fig|1000569.4.peg.939) or (fig|1000569.4.peg.1080).
- 10 methyl 3 hydroxy dodecanoyl ACP -> H2O + 10 methyl trans dodec 2 enoyl ACP in the cytosol_0. 10 methyl 3 hydroxy dodecanoyl ACP hydro lyase, encoded by unknown gene.
- NADPH + H + 10 methyl trans dodec 2 enoyl ACP -> NADP + 10 methyl dodecanoyl ACP in the cytosol_0. 10 methyl trans dodec 2 enoyl ACP NADP oxidoreductase A specific, encoded by unknown gene.
- Malonyl acyl carrierprotein + 10 methyl dodecanoyl ACP -> CO2 + ACP + 12 methyl 3 oxo tetra decanoyl ACP in the cytosol_0. 10 methyl dodecanoyl ACP malonyl acyl carrier protein C acyltransferase decarboxylating, encoded by (fig|1000569.4.peg.1082) and (fig|1000569.4.peg.1077).
- NADPH + H + 12 methyl 3 oxo tetra decanoyl ACP <-> NADP + 12 methyl 3 hydroxy tetra decanoyl ACP in the cytosol_0. 12 methyl 3 oxo tetra decanoyl ACP NADP oxidoreductase, encoded by (fig|1000569.4.peg.939) or (fig|1000569.4.peg.1080).
- 12 methyl 3 hydroxy tetra decanoyl ACP -> H2O + 12 methyl trans tetra dec 2 enoyl ACP in the cytosol_0. 12 methyl 3 hydroxy tetra decanoyl ACP hydro lyase, encoded by unknown gene.
- NADH + H + 12 methyl trans tetra dec 2 enoyl ACP -> NAD + 12 methyl tetra decanoyl ACP in the cytosol_0. 12 methyl trans tetra dec 2 enoyl ACP NAD oxidoreductase A specific, encoded by unknown gene.
- Malonyl acyl carrierprotein + 12 methyl tetra decanoyl ACP -> CO2 + ACP + 14 methyl 3 oxo hexa decanoyl ACP in the cytosol_0. 12 methyl tetra decanoyl ACP malonyl acyl carrier protein C acyltransferase decarboxylating, encoded by (fig|1000569.4.peg.1082) and (fig|1000569.4.peg.1077).
- NADPH + H + 14 methyl 3 oxo hexa decanoyl ACP <-> NADP + 14 methyl 3 hydroxy hexa decanoyl ACP in the cytosol_0. 14 methyl 3 oxo hexa decanoyl ACP NADP oxidoreductase, encoded by (fig|1000569.4.peg.939) or (fig|1000569.4.peg.1080).
- 14 methyl 3 hydroxy hexa decanoyl ACP -> H2O + 14 methyl trans hexa dec 2 enoyl ACP in the cytosol_0. 14 methyl 3 hydroxy hexa decanoyl ACP hydro lyase, encoded by unknown gene.
- NADPH + H + 14 methyl trans hexa dec 2 enoyl ACP -> NADP + 14 methyl hexa decanoyl ACP in the cytosol_0. 14 methyl trans hexa dec 2 enoyl ACP NADP oxidoreductase A specific, encoded by unknown gene.
- Butyryl ACP + Malonyl acyl carrierprotein -> CO2 + 3 Oxohexanoyl acp + ACP in the cytosol_0. butyryl acyl carrier protein malonyl acyl carrier protein C acyltransferase decarboxylating, encoded by ((fig|1000569.4.peg.1082) and (fig|1000569.4.peg.1077)) or RefSeq.1000569.4.NZ_AFUG01000021.CDS.55901.57082.rev.
- NADP + D 3 Hydroxyhexanoyl acp <-> NADPH + 3 Oxohexanoyl acp in the cytosol_0. 3R 3 Hydroxyhexanoyl acyl carrier protein NADP oxidoreductase, encoded by ((fig|1000569.4.peg.939) or (fig|1000569.4.peg.1080)) or RefSeq.1000569.4.NZ_AFUG01000035.CDS.104612.105355.rev or RefSeq.1000569.4.NZ_AFUG01000021.CDS.55901.57082.rev.
- H + Hexanoyl ACP + Malonyl acyl carrierprotein -> CO2 + 3 oxooctanoyl acp + ACP in the cytosol_0. hexanoyl acyl carrier protein malonyl acyl carrier protein C acyltransferase decarboxylating, encoded by ((fig|1000569.4.peg.1082) and (fig|1000569.4.peg.1077)) or RefSeq.1000569.4.NZ_AFUG01000021.CDS.55901.57082.rev.
- NADP + R 3 Hydroxyoctanoyl acyl carrier protein <-> NADPH + H + 3 oxooctanoyl acp in the cytosol_0. 3R 3 Hydroxyoctanoyl acyl carrier protein NADP oxidoreductase, encoded by ((fig|1000569.4.peg.939) or (fig|1000569.4.peg.1080)) or RefSeq.1000569.4.NZ_AFUG01000035.CDS.104612.105355.rev or RefSeq.1000569.4.NZ_AFUG01000021.CDS.55901.57082.rev.
- Malonyl acyl carrierprotein + 4 methyl pentanoyl ACP -> CO2 + ACP + 6 methyl 3 oxo heptanoyl ACP in the cytosol_0. 4 methyl pentanoyl ACP malonyl acyl carrier protein C acyltransferase decarboxylating, encoded by (fig|1000569.4.peg.1082) and (fig|1000569.4.peg.1077).
- NADPH + H + 6 methyl 3 oxo heptanoyl ACP <-> NADP + 6 methyl 3 hydroxy heptanoyl ACP in the cytosol_0. 6 methyl 3 oxo heptanoyl ACP NADP oxidoreductase, encoded by (fig|1000569.4.peg.939) or (fig|1000569.4.peg.1080).
- Malonyl acyl carrierprotein + 6 methyl heptanoyl ACP -> CO2 + ACP + 8 methyl 3 oxo nonanoyl ACP in the cytosol_0. 6 methyl heptanoyl ACP malonyl acyl carrier protein C acyltransferase decarboxylating, encoded by (fig|1000569.4.peg.1082) and (fig|1000569.4.peg.1077).
- NADPH + H + 8 methyl 3 oxo nonanoyl ACP <-> NADP + 8 methyl 3 hydroxy nonanoyl ACP in the cytosol_0. 8 methyl 3 oxo nonanoyl ACP NADP oxidoreductase, encoded by (fig|1000569.4.peg.939) or (fig|1000569.4.peg.1080).
- Decanoyl ACP + Malonyl acyl carrierprotein -> CO2 + 3 oxododecanoyl acp + ACP in the cytosol_0. Decanoyl acyl carrier protein malonyl acyl carrier protein C acyltransferase decarboxylating, encoded by ((fig|1000569.4.peg.1082) and (fig|1000569.4.peg.1077)) or RefSeq.1000569.4.NZ_AFUG01000021.CDS.55901.57082.rev.
- NADP + D 3 Hydroxydodecanoyl acp <-> NADPH + 3 oxododecanoyl acp in the cytosol_0. 3R 3 Hydroxydodecanoyl acyl carrier protein NADP oxidoreductase, encoded by ((fig|1000569.4.peg.939) or (fig|1000569.4.peg.1080)) or RefSeq.1000569.4.NZ_AFUG01000035.CDS.104612.105355.rev or RefSeq.1000569.4.NZ_AFUG01000021.CDS.55901.57082.rev.
- Dodecanoyl ACP + Malonyl acyl carrierprotein -> CO2 + 3 oxotetradecanoyl acp + ACP in the cytosol_0. dodecanoyl acyl carrier protein malonyl acyl carrier protein C acyltransferase decarboxylating, encoded by ((fig|1000569.4.peg.1082) and (fig|1000569.4.peg.1077)) or RefSeq.1000569.4.NZ_AFUG01000021.CDS.55901.57082.rev.
- NADP + HMA <-> NADPH + 3 oxotetradecanoyl acp in the cytosol_0. 3R 3 Hydroxytetradecanoyl acyl carrier protein NADP oxidoreductase, encoded by ((fig|1000569.4.peg.939) or (fig|1000569.4.peg.1080)) or RefSeq.1000569.4.NZ_AFUG01000035.CDS.104612.105355.rev or RefSeq.1000569.4.NZ_AFUG01000021.CDS.55901.57082.rev.
- Malonyl acyl carrierprotein + 12 methyl tridecanoyl ACP -> CO2 + ACP + 14 methyl 3 oxo pentadecanoyl ACP in the cytosol_0. 12 methyl tridecanoyl ACP malonyl acyl carrier protein C acyltransferase decarboxylating, encoded by (fig|1000569.4.peg.1082) and (fig|1000569.4.peg.1077).
- NADPH + H + 14 methyl 3 oxo pentadecanoyl ACP <-> NADP + 14 methyl 3 hydroxy pentadecanoyl ACP in the cytosol_0. 14 methyl 3 oxo pentadecanoyl ACP NADP oxidoreductase, encoded by (fig|1000569.4.peg.939) or (fig|1000569.4.peg.1080).
- Malonyl acyl carrierprotein + 5 methyl hexanoyl ACP -> CO2 + ACP + 7 methyl 3 oxo octanoyl ACP in the cytosol_0. 5 methyl hexanoyl ACP malonyl acyl carrier protein C acyltransferase decarboxylating, encoded by (fig|1000569.4.peg.1082) and (fig|1000569.4.peg.1077).
- NADPH + H + 7 methyl 3 oxo octanoyl ACP <-> NADP + 7 methyl 3 hydroxy octanoyl ACP in the cytosol_0. 7 methyl 3 oxo octanoyl ACP NADP oxidoreductase, encoded by (fig|1000569.4.peg.939) or (fig|1000569.4.peg.1080).
- 7 methyl 3 hydroxy octanoyl ACP -> H2O + 7 methyl trans oct 2 enoyl ACP in the cytosol_0. 7 methyl 3 hydroxy octanoyl ACP hydro lyase, encoded by unknown gene.
- NADPH + H + 7 methyl trans oct 2 enoyl ACP -> NADP + 7 methyl octanoyl ACP in the cytosol_0. 7 methyl trans oct 2 enoyl ACP NADP oxidoreductase A specific, encoded by unknown gene.
- Malonyl acyl carrierprotein + 4 methyl hexanoyl ACP -> CO2 + ACP + 6 methyl 3 oxo octanoyl ACP in the cytosol_0. 4 methyl hexanoyl ACP malonyl acyl carrier protein C acyltransferase decarboxylating, encoded by (fig|1000569.4.peg.1082) and (fig|1000569.4.peg.1077).
- NADPH + H + 6 methyl 3 oxo octanoyl ACP <-> NADP + 6 methyl 3 hydroxy octanoyl ACP in the cytosol_0. 6 methyl 3 oxo octanoyl ACP NADP oxidoreductase, encoded by (fig|1000569.4.peg.939) or (fig|1000569.4.peg.1080).
- 6 methyl 3 hydroxy octanoyl ACP -> H2O + 6 methyl trans oct 2 enoyl ACP in the cytosol_0. 6 methyl 3 hydroxy octanoyl ACP hydro lyase, encoded by unknown gene.
- NADH + H + 6 methyl trans oct 2 enoyl ACP -> NAD + 6 methyl octanoyl ACP in the cytosol_0. 6 methyl trans oct 2 enoyl ACP NAD oxidoreductase A specific, encoded by unknown gene.
- hexadecanoyl acp + Malonyl acyl carrierprotein -> CO2 + ACP + 3 Oxooctodecanoyl ACP in the cytosol_0. 3 Oxooctodecanoyl ACP malonyl acyl carrier protein C acyltransferase decarboxylating, encoded by (fig|1000569.4.peg.1082) and (fig|1000569.4.peg.1077).
- NADPH + H + 3 Oxooctodecanoyl ACP <-> NADP + 3 Hydroxyoctodecanoyl ACP in the cytosol_0. 3 Hydroxyoctodecanoyl ACP NADP oxidoreductase, encoded by (fig|1000569.4.peg.939) or (fig|1000569.4.peg.1080).
- Myristoyl ACP + Malonyl acyl carrierprotein -> CO2 + 3 oxohexadecanoyl acp + ACP in the cytosol_0. Tetradecanoyl acyl carrier protein malonyl acyl carrier protein C acyltransferase decarboxylating, encoded by ((fig|1000569.4.peg.1082) and (fig|1000569.4.peg.1077)) or RefSeq.1000569.4.NZ_AFUG01000021.CDS.55901.57082.rev.
- NADP + R 3 hydroxypalmitoyl acyl carrierprotein <-> NADPH + 3 oxohexadecanoyl acp in the cytosol_0. 3R 3 Hydroxypalmitoyl acyl carrier protein NADP oxidoreductase, encoded by ((fig|1000569.4.peg.939) or (fig|1000569.4.peg.1080)) or RefSeq.1000569.4.NZ_AFUG01000035.CDS.104612.105355.rev or RefSeq.1000569.4.NZ_AFUG01000021.CDS.55901.57082.rev.
- Malonyl acyl carrierprotein + 8 methyl nonanoyl ACP -> CO2 + ACP + 10 methyl 3 oxo undecanoyl ACP in the cytosol_0. 8 methyl nonanoyl ACP malonyl acyl carrier protein C acyltransferase decarboxylating, encoded by (fig|1000569.4.peg.1082) and (fig|1000569.4.peg.1077).
- NADPH + H + 10 methyl 3 oxo undecanoyl ACP <-> NADP + 10 methyl 3 hydroxy undecanoyl ACP in the cytosol_0. 10 methyl 3 oxo undecanoyl ACP NADP oxidoreductase, encoded by (fig|1000569.4.peg.939) or (fig|1000569.4.peg.1080).
- Octanoyl ACP + Malonyl acyl carrierprotein -> CO2 + 3 oxodecanoyl acp + ACP in the cytosol_0. Octanoyl acyl carrier protein malonyl acyl carrier protein C acyltransferase decarboxylating, encoded by ((fig|1000569.4.peg.1082) and (fig|1000569.4.peg.1077)) or RefSeq.1000569.4.NZ_AFUG01000021.CDS.55901.57082.rev.
- NADP + R 3 Hydroxydecanoyl acyl carrier protein <-> NADPH + H + 3 oxodecanoyl acp in the cytosol_0. 3R 3 Hydroxydecanoyl acyl carrier protein NADP oxidoreductase, encoded by ((fig|1000569.4.peg.939) or (fig|1000569.4.peg.1080)) or RefSeq.1000569.4.NZ_AFUG01000035.CDS.104612.105355.rev or RefSeq.1000569.4.NZ_AFUG01000021.CDS.55901.57082.rev.
- Malonyl acyl carrierprotein + 10 methyl undecanoyl ACP -> CO2 + ACP + 12 methyl 3 oxo tridecanoyl ACP in the cytosol_0. 10 methyl undecanoyl ACP malonyl acyl carrier protein C acyltransferase decarboxylating, encoded by (fig|1000569.4.peg.1082) and (fig|1000569.4.peg.1077).
- NADPH + H + 12 methyl 3 oxo tridecanoyl ACP <-> NADP + 12 methyl 3 hydroxy tridecanoyl ACP in the cytosol_0. 12 methyl 3 oxo tridecanoyl ACP NADP oxidoreductase, encoded by (fig|1000569.4.peg.939) or (fig|1000569.4.peg.1080).
- NADPH + H + 5 methyl 3 oxo hexanoyl ACP <-> NADP + 5 methyl 3 hydroxy hexanoyl ACP in the cytosol_0. 5 methyl 3 oxo hexanoyl ACP NADP oxidoreductase, encoded by (fig|1000569.4.peg.939) or (fig|1000569.4.peg.1080).
- 5 methyl 3 hydroxy hexanoyl ACP -> H2O + 5 methyl trans hex 2 enoyl ACP in the cytosol_0. 5 methyl 3 hydroxy hexanoyl ACP hydro lyase, encoded by unknown gene.
- NADPH + H + 5 methyl trans hex 2 enoyl ACP -> NADP + 5 methyl hexanoyl ACP in the cytosol_0. 5 methyl trans hex 2 enoyl ACP NADP oxidoreductase A specific, encoded by unknown gene.
- L Lysine + H -> CO2 + Cadaverine in the cytosol_0. L lysine carboxy lyase cadaverine forming, encoded by fig|1000569.4.peg.588.
- H + meso 2 6 Diaminopimelate <-> CO2 + L Lysine in the cytosol_0. meso 2 6 diaminoheptanedioate carboxy lyase L lysine forming, encoded by fig|1000569.4.peg.977.
- SHCHC -> H2O + Succinylbenzoate in the cytosol_0. 1R 6R 6 hydroxy 2 succinylcyclohexa 2 4 diene 1 carboxylate hydrolyase 2 succinylbenzoate forming, encoded by unknown gene.
- ATP + CoA + Succinylbenzoate -> PPi + AMP + H + Succinylbenzoyl CoA in the cytosol_0. O Succinylbenzoate CoA ligase AMP forming, encoded by unknown gene.
- Succinylbenzoyl CoA -> CoA + 1 4 Dihydroxy 2 naphthoate in the cytosol_0. O Succinylbenzoyl CoA 1 4 dihydroxy 2 naphthoate lyase, encoded by unknown gene.
- H2O + CO + Oxidizedferredoxin <-> CO2 + 3 H + Reducedferredoxin in the cytosol_0. carbon monoxide water ferredoxin oxidoreductase, encoded by RefSeq_._1000569_._4_._NZ_AFUG01000034_._CDS_._2551_._3618_._rev.
- ADC -> Pyruvate + H + ABEE in the cytosol_0. 4 amino 4 deoxychorismate pyruvate lyase, encoded by fig|1000569.4.peg.1.
- Oxaloacetate + GTP -> CO2 + GDP + Phosphoenolpyruvate in the cytosol_0. GTP oxaloacetate carboxy lyase adding GTPphosphoenolpyruvate forming, encoded by (fig|1000569.4.peg.877) or (fig|1000569.4.peg.876).
- Oxaloacetate + H -> CO2 + Pyruvate in the cytosol_0. oxaloacetate carboxy lyase pyruvate forming, encoded by fig|1000569.4.peg.554.
- D Glucosamine1 phosphate <-> D Glucosamine phosphate in the cytosol_0. D Glucosamine 1 phosphate 1 6 phosphomutase, encoded by (fig|1000569.4.peg.306) or RefSeq.1000569.4.NZ_AFUG01000008.CDS.21043.22398.rev.
- Chorismate -> Pyruvate + 4 Hydroxybenzoate in the cytosol_0. chorismate pyruvate lyase 4 hydroxybenzoate forming, encoded by unknown gene.
- H + 4 Hydroxybenzoate <-> CO2 + Phenol in the cytosol_0. 4 hydroxybenzoate carboxy lyase phenol forming, encoded by RefSeq.1000569.4.NZ_AFUG01000036.CDS.59081.59719.rev or (fig|1000569.4.peg.1146).
- Chorismate -> Isochorismate in the cytosol_0. chorismate hydroxymutase, encoded by unknown gene.
- ATP + CoA + Acetoacetate -> PPi + AMP + H + Acetoacetyl CoA in the cytosol_0. Acetoacetate CoA ligase AMP forming, encoded by (fig|1000569.4.peg.848) and unknown gene.
- 2 H2O + ATP + CO2 + Acetone <-> 2 Phosphate + AMP + 4 H + Acetoacetate in the cytosol_0. acetone carbon dioxide ligase AMP forming, encoded by RefSeq_._1000569_._4_._NZ_AFUG01000008_._CDS_._127675_._129672_._rev.
- methylthioribose 1 phosphate <-> methylthioribulose 1 phosphate in the cytosol_0. 5 Methylthio 5 deoxy D ribose 1 phosphate ketol isomerase, encoded by fig|1000569.4.peg.951.
- 3 S Adenosyl L methionine <-> 4 H + 3 5 Methylthioadenosine + Nicotianamine in the cytosol_0. S adenosyl L methionine S adenosyl L methionine 3 amino 3 carboxypropyltransferase, encoded by fig|1000569.4.peg.1496.
- H + 5 Methylthioadenosine + L Homoserine -> H2O + S Adenosyl L methionine in the cytosol_0. S Adenosyl L methionine hydrolase, encoded by unknown gene.
- S Adenosyl L methionine + 2 Demethylmenaquinone 8 -> S Adenosyl homocysteine + H + Menaquinone 8 in the cytosol_0. S adenosylmethione 2 demethylmenaquinone methyltransferase, encoded by fig|1000569.4.peg.1490.
- L Lactate + Menaquinone 8 -> Pyruvate + Menaquinol 8 in the cytosol_0. L Lactate dehydrogenase menaquinone, encoded by (fig|1000569.4.peg.1298) or (fig|1000569.4.peg.1166) or (fig|1000569.4.peg.757).
- Glycolate + Menaquinone 8 -> Glyoxalate + Menaquinol 8 in the cytosol_0. Glycolate oxidase, encoded by unknown gene and ((fig|1000569.4.peg.1427) or (fig|1000569.4.peg.792) or (fig|1000569.4.peg.1021) or (fig|1000569.4.peg.1057)) and unknown gene.
- H2O + NAD + Glyoxalate <-> NADH + 2 H + Oxalate in the cytosol_0. aldehyde dehydrogenase glyoxylate NAD, encoded by fig|1000569.4.peg.30.
- ATP + CoA + Oxalate <-> PPi + AMP + Oxalyl CoA in the cytosol_0. Oxalate CoA ligase AMP forming, encoded by fig|1000569.4.peg.746.
- Glycolate + Ubiquinone 8 <-> Glyoxalate + Ubiquinol 8 in the cytosol_0. Glycolate oxidase, encoded by unknown gene and ((fig|1000569.4.peg.1427) or (fig|1000569.4.peg.792) or (fig|1000569.4.peg.1021) or (fig|1000569.4.peg.1057)) and unknown gene.
- S Adenosyl L methionine + 8 Amino 7 oxononanoate <-> 7 8 Diaminononanoate + S Adenosyl 4 methylthio 2 oxobutanoate in the cytosol_0. S Adenosyl L methionine 8 amino 7 oxononanoate aminotransferase, encoded by fig|1000569.4.peg.1296.
- ATP + CO2 + 7 8 Diaminononanoate -> ADP + Phosphate + 3 H + Dethiobiotin in the cytosol_0. 7 8 Diaminononanoate carbon dioxide cyclo ligase, encoded by fig|1000569.4.peg.1295.
- S Adenosyl L methionine + Demethylphylloquinone -> S Adenosyl homocysteine + H + Vitamin K1 in the cytosol_0. R06859, encoded by (fig|1000569.4.peg.1490) or (fig|1000569.4.peg.1490).
- S Adenosyl L methionine + H -> CO2 + S Adenosylmethioninamine in the cytosol_0. S adenosyl L methionine carboxy lyase 5 deoxy 5 adenosyl3 aminopropylmethylsulfonium forming, encoded by fig|1000569.4.peg.930.
- 2 S Adenosyl L methionine + UroporphyrinogenIII -> 2 S Adenosyl homocysteine + H + Precorrin 2 in the cytosol_0. S adenosyl L methionine uroporphyrin III C methyltransferase, encoded by unknown gene.
- NAD + Precorrin 2 -> NADH + 2 H + Sirohydrochlorin in the cytosol_0. S Adenosyl L methionine uroporphyrin III C methyltransferase, encoded by unknown gene.
- Co2 + Sirohydrochlorin <-> 2 H + Cobalt precorrin 2 in the cytosol_0. sirohydrochlorin cobalt lyase, encoded by fig|1000569.4.peg.1347.
- Sirohydrochlorin + Fe2 -> 2 H + Siroheme in the cytosol_0. S Adenosyl L methionine uroporphyrin III C methyltransferase, encoded by unknown gene.
- H2O + 5 10 Methenyltetrahydrofolate <-> H + 5 Formyltetrahydrofolate in the cytosol_0. S Aminomethyldihydrolipoylprotein 6S tetrahydrofolate aminomethyltransferase ammonia forming, encoded by (fig|1000569.4.peg.1185) or RefSeq.1000569.4.NZ_AFUG01000038.CDS.39911.40522.fwd.
- ATP + 5 Formyltetrahydrofolate -> ADP + Phosphate + 5 10 Methenyltetrahydrofolate in the cytosol_0. 5 Formyltetrahydrofolate cyclo ligase ADP forming, encoded by (fig|1000569.4.peg.684) or RefSeq.1000569.4.NZ_AFUG01000021.CDS.36629.37228.fwd.
- H2O + IMP <-> FAICAR in the cytosol_0. IMP 1 2 hydrolase decyclizing, encoded by ((fig|1000569.4.peg.1186) or (fig|1000569.4.peg.360) or (fig|1000569.4.peg.359)) and ((fig|1000569.4.peg.1186) or (fig|1000569.4.peg.360) or (fig|1000569.4.peg.359)).
- Glycolate + 2 Demethylmenaquinone 8 -> Glyoxalate + 2 Demethylmenaquinol 8 in the cytosol_0. Glycolate oxidase, encoded by unknown gene and ((fig|1000569.4.peg.1427) or (fig|1000569.4.peg.792) or (fig|1000569.4.peg.1021) or (fig|1000569.4.peg.1057)) and unknown gene.
- H2O + alpha Ribazole 5 phosphate -> Phosphate + alpha Ribazole in the cytosol_0. R04594, encoded by unknown gene.
- ADP + 1 2 dianteisoheptadecanoyl sn glycerol 3 phosphate -> ATP + 1 2 Dianteisoheptadecanoyl sn glycerol in the cytosol_0. anteisoheptadecanoyl Diacylglycerol kinase, encoded by unknown gene.
- UDP glucose + 1 2 Dianteisoheptadecanoyl sn glycerol -> UDP + Monoglucosyl 1 2 dianteisoheptadecanoylglycerol in the cytosol_0. anteisoheptadecanoyl UDP glucosyltransferase monoglucosyl, encoded by unknown gene.
- UDP glucose + Monoglucosyl 1 2 dianteisoheptadecanoylglycerol -> UDP + Diglucosyl 1 2 dianteisoheptadecanoylglycerol in the cytosol_0. anteisoheptadecanoyl UDP glucosyltransferase diglucosyl, encoded by unknown gene.
- NADPH + H + 4 methyl 3 oxo pentanoyl ACP <-> NADP + 4 methyl 3 hydroxy pentanoyl ACP in the cytosol_0. 4 methyl 3 oxo pentanoyl ACP NADP oxidoreductase, encoded by (fig|1000569.4.peg.939) or (fig|1000569.4.peg.1080).
- NADPH + H + 4 methyl 3 oxo hexanoyl ACP <-> NADP + 4 methyl 3 hydroxy hexanoyl ACP in the cytosol_0. 4 methyl 3 oxo hexanoyl ACP NADP oxidoreductase, encoded by (fig|1000569.4.peg.939) or (fig|1000569.4.peg.1080).
- 4 methyl 3 hydroxy hexanoyl ACP -> H2O + 4 methyl trans hex 2 enoyl ACP in the cytosol_0. 4 methyl 3 hydroxy hexanoyl ACP hydro lyase, encoded by unknown gene.
- NADPH + H + 4 methyl trans hex 2 enoyl ACP -> NADP + 4 methyl hexanoyl ACP in the cytosol_0. 4 methyl trans hex 2 enoyl ACP NADP oxidoreductase A specific, encoded by unknown gene.
- UDP apiose + Cosmetin <-> UDP + Apiin in the cytosol_0. UDP apiose apigenin 7 O beta D glucoside 2 O beta D apiofuranosyltransferase, encoded by (fig|1000569.4.peg.682) or RefSeq.1000569.4.NZ_AFUG01000021.CDS.35100.36206.fwd.
- H2O + NAD + trans 2 Methyl 5 isopropylhexa 2 5 dienal <-> NADH + 2 H + trans 2 Methyl 5 isopropylhexa 2 5 dienoic acid in the cytosol_0. trans 2 Methyl 5 isopropylhexa 2 5 dienal dehydrogenase, encoded by RefSeq.1000569.4.NZ_AFUG01000035.CDS.8572.9606.rev or (fig|1000569.4.peg.981).
- -> DNA replication in the cytosol_0. DNA replication, encoded by (fig|1000569.4.peg.582) and (fig|1000569.4.peg.1331) and (RefSeq.1000569.4.NZ_AFUG01000020.CDS.4203.6014.fwd or (fig|1000569.4.peg.628)) and unknown genes and ((fig|1000569.4.peg.23) or (fig|1000569.4.peg.561)) and (fig|1000569.4.peg.578) and (fig|1000569.4.peg.1372) and (RefSeq.1000569.4.NZ_AFUG01000036.CDS.26534.27118.rev or (fig|1000569.4.peg.1115)) and unknown genes and (fig|1000569.4.peg.1116) and unknown gene and ((fig|1000569.4.peg.924) or RefSeq.1000569.4.NZ_AFUG01000032.CDS.52470.54740.rev) and ((fig|1000569.4.peg.1337) or RefSeq.1000569.4.NZ_AFUG01000043.CDS.43813.45309.rev) and (fig|1000569.4.peg.1323) and (fig|1000569.4.peg.398) and (fig|1000569.4.peg.1336) and (fig|1000569.4.peg.879) and (fig|1000569.4.peg.942) and unknown genes.
- ATP + Guanidinoethyl methyl phosphate <-> ADP + H + N Phosphoguanidinoethyl methyl phosphate in the cytosol_0. ATP guanidinoethyyl methyl phosphate phosphotransferase, encoded by fig|1000569.4.peg.500.
- ATP + H + dCMP <-> ADP + dCDP in the cytosol_0. ATP dCMP phosphotransferase, encoded by RefSeq.1000569.4.NZ_AFUG01000036.CDS.23922.24593.rev or (fig|1000569.4.peg.1112).
- FADH2 + Ubiquinone 8 -> FAD + H + Ubiquinol 8 in the cytosol_0. succinate dehyrdogenase, encoded by (fig|1000569.4.peg.277) and ((fig|1000569.4.peg.278) or RefSeq.1000569.4.NZ_AFUG01000007.CDS.125420.126964.rev).
- CMP N acetylneuraminate + GT1a <-> CMP + H + GQ1 in the cytosol_0. R05113, encoded by fig|1000569.4.peg.988.
- R 3 Hydroxyoctanoyl acyl carrier protein <-> H2O + 2E Octenoyl acp in the cytosol_0. 3R 3 Hydroxybutanoyl acyl carrier protein hydro lyase, encoded by RefSeq_._1000569_._4_._NZ_AFUG01000021_._CDS_._55901_._57082_._rev.
- NADH + H + 2E Octenoyl acp -> NAD + Octanoyl ACP in the cytosol_0. Octanoyl acyl carrier protein malonyl CoA C acyltransferasedecarboxylating oxoacyl and enoyl reducing, encoded by RefSeq_._1000569_._4_._NZ_AFUG01000021_._CDS_._55901_._57082_._rev.
- H2O + H + Creatinine <-> NH3 + N Methylhydantoin in the cytosol_0. Creatinine iminohydrolase, encoded by RefSeq.1000569.4.NZ_AFUG01000032.CDS.35137.35664.fwd or ((fig|1000569.4.peg.777) or (fig|1000569.4.peg.1090)).
- L Serine -> NH3 + Pyruvate in the cytosol_0. L serine ammonia lyase, encoded by (fig|1000569.4.peg.1475) and (fig|1000569.4.peg.1476).
- ATP + Nucleoside phosphate <-> ADP + NDP in the cytosol_0. ATP nucleoside phosphate phosphotransferase, encoded by (fig|1000569.4.peg.874) or RefSeq.1000569.4.NZ_AFUG01000032.CDS.4097.4708.fwd.
- H2O + 2 Hydroxy 6 oxo octa 2 4 dienoate <-> H + Propionate + Oxopent 4 enoate in the cytosol_0. 2 Hydroxy 6 oxo octa 2 4 dienoate acylhydrolase, encoded by fig|1000569.4.peg.94.
- H2O + 2 Hydroxy 6 oxo 2 aminophenyl hexa 2 4 dienoate <-> H + Anthranilate + Oxopent 4 enoate in the cytosol_0. 2 hydroxy 6 oxo 2 aminophenyl hexa 2 4 dienoate benzoylhydrolase, encoded by fig|1000569.4.peg.94.
- H2O + 2 Hydroxy 6 oxo 6 2 carboxyphenyl hexa 2 4 dienoate <-> H + Oxopent 4 enoate + Phthalate in the cytosol_0. R07802, encoded by fig|1000569.4.peg.94.
- H2O + 2 Hydroxy 6 oxo 7 methylocta 2 4 dienoate <-> H + Oxopent 4 enoate + Isobutyrate in the cytosol_0. 2 Hydroxy 6 oxo 7 methylocta 2 4 dienoate acylhydrolase, encoded by fig|1000569.4.peg.94.
- H2O + NAD + o Formylbenzoic acid <-> NADH + 2 H + Phthalate in the cytosol_0. 2 formylbenzoate NAD oxidoreductase, encoded by RefSeq.1000569.4.NZ_AFUG01000035.CDS.8572.9606.rev or (fig|1000569.4.peg.981).
- H2O + PPi -> 2 Phosphate + H in the cytosol_0. diphosphate phosphohydrolase, encoded by fig|1000569.4.peg.399.
- ATP + NH3 + Diphthine <-> ADP + Phosphate + H + Diphthamide in the cytosol_0. diphthine ammonia ligase ADP forming, encoded by RefSeq_._1000569_._4_._NZ_AFUG01000032_._CDS_._36573_._38483_._rev.
- NADPH + H + 3 Oxostearoyl acp <-> NADP + 3 Hydroxystearoyl acp in the cytosol_0. R07763, encoded by RefSeq_._1000569_._4_._NZ_AFUG01000035_._CDS_._104612_._105355_._rev.
- H2O + Glycerophosphoglycerol -> H + Glycerol 3 phosphate + Glycerol in the cytosol_0. Glycerophosphodiester phosphodiesterase, encoded by fig|1000569.4.peg.581.
- ATP + Shikimate <-> ADP + H + 3 phosphoshikimate in the cytosol_0. ATP shikimate 3 phosphotransferase, encoded by (fig|1000569.4.peg.895) or RefSeq.1000569.4.NZ_AFUG01000049.CDS.35577.36092.rev or RefSeq.1000569.4.NZ_AFUG01000032.CDS.25420.26007.fwd.
- LL 2 6 Diaminopimelate <-> meso 2 6 Diaminopimelate in the cytosol_0. LL 2 6 Diaminoheptanedioate 2 epimerase, encoded by (fig|1000569.4.peg.1324) or RefSeq.1000569.4.NZ_AFUG01000043.CDS.29381.30154.rev.
- H2O + Guanosine 3 5 bisdiphosphate -> PPi + GDP in the cytosol_0. guanosine 3 5 bisdiphosphate 3 diphosphohydrolase, encoded by fig|1000569.4.peg.1253.
- NH3 + 2 5 Dioxopentanoate -> H2O + H + 1 Pyrroline 4 hydroxy 2 carboxylate in the cytosol_0. 1 Pyrroline 4 hydroxy 2 carboxylate aminohydrolase decyclizing, encoded by fig|1000569.4.peg.1216.
- CMP N acetylneuraminate + GD1a <-> CMP + H + GT1b in the cytosol_0. R04661, encoded by fig|1000569.4.peg.988.
- NAD + R Mandelate <-> NADH + H + Benzoylformate in the cytosol_0. R03790, encoded by RefSeq.1000569.4.NZ_AFUG01000035.CDS.8572.9606.rev or (fig|1000569.4.peg.981).
- ATP + AMP + H <-> 2 ADP in the cytosol_0. ATP AMP phosphotransferase, encoded by ((fig|1000569.4.peg.532) or RefSeq.1000569.4.NZ_AFUG01000014.CDS.10743.11393.fwd) or (RefSeq.1000569.4.NZ_AFUG01000032.CDS.75238.76056.rev or RefSeq.1000569.4.NZ_AFUG01000018.CDS.35019.35825.fwd).
- 4 Coumaroyl CoA + Pelargonin <-> CoA + Pelargonidin 3 O beta D glucoside 5 O 6 coumaroyl beta D glucoside in the cytosol_0. hydroxycinnamoyl CoA anthocyanidin 3 5 diglucoside 5 O glucoside 6 O hydroxycinnamoyltransferase, encoded by fig|1000569.4.peg.1390.
- H2O + NAD + Geranial <-> NADH + 2 H + Geranic acid in the cytosol_0. R08086, encoded by RefSeq.1000569.4.NZ_AFUG01000035.CDS.8572.9606.rev or (fig|1000569.4.peg.981).
- H2O + gly pro L -> Glycine + L Proline in the cytosol_0. methionyl aminopeptidase, encoded by (fig|1000569.4.peg.533) or (fig|1000569.4.peg.1261) or (fig|1000569.4.peg.995).
- H2O + NADP + gamma glutamyl gamma butyraldehyde -> NADPH + 2 H + gamma Glutamyl GABA in the cytosol_0. R07418, encoded by RefSeq.1000569.4.NZ_AFUG01000035.CDS.8572.9606.rev or (fig|1000569.4.peg.981).
- ATP + CoA + fa4 -> PPi + AMP + fa4coa in the cytosol_0. FACOAL150anteiso, encoded by fig|1000569.4.peg.848.
- 3 H2O + GTP -> PPi + Formate + 3 H + 2 5 Diamino 6 5 phosphoribosylamino 4 pyrimidineone in the cytosol_0. GTP 7 8 8 9 dihydrolase diphosphate forming, encoded by (fig|1000569.4.peg.777) or (fig|1000569.4.peg.1090).
- H2O + H + 2 5 Diamino 6 5 phosphoribosylamino 4 pyrimidineone -> NH3 + 5 Amino 6 5 phosphoribosylaminouracil in the cytosol_0. 2 5 Diamino 6 hydroxy 4 5 phosphoribosylamino pyrimidine 2 aminohydrolase, encoded by (fig|1000569.4.peg.1216) and (fig|1000569.4.peg.1216).
- NADP + 5 Amino 6 5 phosphoribitylaminouracil <-> NADPH + H + 5 Amino 6 5 phosphoribosylaminouracil in the cytosol_0. 5 amino 6 5 phosphoribitylaminouracil NADP 1 oxidoreductase, encoded by (fig|1000569.4.peg.1216) or (fig|1000569.4.peg.1216).
- L Lactate + Ubiquinone 8 -> Pyruvate + Ubiquinol 8 in the cytosol_0. lactate oxidation, encoded by (fig|1000569.4.peg.1298) or (fig|1000569.4.peg.1166) or (fig|1000569.4.peg.757).
- H + 2 Fluoro cis cis muconate <-> 5 Fluoromuconolactone in the cytosol_0. 5 fluoromuconolactone lyase decyclizing, encoded by RefSeq_._1000569_._4_._NZ_AFUG01000032_._CDS_._32662_._33360_._fwd or RefSeq_._1000569_._4_._NZ_AFUG01000007_._CDS_._82651_._84363_._rev.
- H2O + O2 + Sarcosine -> H2O2 + Glycine + Formaldehyde in the cytosol_0. sarcosine oxygen oxidoreductase demethylating, encoded by (fig|1000569.4.peg.1498) and unknown gene.
- HMA <-> H2O + 2E Tetradecenoyl acp in the cytosol_0. 3R 3 Hydroxypalmitoyl acyl carrier protein hydro lyase, encoded by RefSeq_._1000569_._4_._NZ_AFUG01000021_._CDS_._55901_._57082_._rev.
- NADH + 2 H + 2E Tetradecenoyl acp -> NAD + Myristoyl ACP in the cytosol_0. Tetradecanoyl acyl carrier protein malonyl CoA C acyltransferasedecarboxylating oxoacyl and enoyl reducing, encoded by RefSeq_._1000569_._4_._NZ_AFUG01000021_._CDS_._55901_._57082_._rev.
- Lauroyl KDO2 lipid IVA + Myristoyl ACP -> kdo2 lipid a + ACP in the cytosol_0. R05075, encoded by RefSeq_._1000569_._4_._NZ_AFUG01000036_._CDS_._31635_._32531_._rev or RefSeq_._1000569_._4_._NZ_AFUG01000029_._CDS_._23463_._24374_._rev.
- 3 H + kdo2 lipid a + ADP L glycero D manno heptose <-> ADP + heptosyl kdo2 lipidA in the cytosol_0. RXN0 5118c, encoded by fig|1000569.4.peg.338.
- H2O + Glycerophosphocholine -> H + Glycerol 3 phosphate + Choline in the cytosol_0. sn Glycero 3 phosphocholine glycerophosphohydrolase, encoded by fig|1000569.4.peg.581.
- NADP + Choline <-> NADPH + H + Betaine aldehyde in the cytosol_0. R08558, encoded by (fig|1000569.4.peg.366) or (fig|1000569.4.peg.1437) or (fig|1000569.4.peg.365).
- NAD + Choline <-> NADH + H + Betaine aldehyde in the cytosol_0. R08557, encoded by (fig|1000569.4.peg.366) or (fig|1000569.4.peg.1437) or (fig|1000569.4.peg.365).
- CDPparatose <-> CDPtyvelose in the cytosol_0. CDP 3 6 dideoxy D glucose 2 epimerase, encoded by (fig|1000569.4.peg.640) or RefSeq.1000569.4.NZ_AFUG01000020.CDS.15447.16601.fwd.
- H2O + H + Biuret <-> CO2 + NH3 + Urea in the cytosol_0. Biuret amidohydrolase, encoded by RefSeq.1000569.4.NZ_AFUG01000040.CDS.40928.41389.rev or (fig|1000569.4.peg.1224).
- 2 Sucrose <-> D Glucose + 1F beta D Fructosylsucrose in the cytosol_0. sucrose sucrose 1 beta D fructosyltransferase, encoded by (fig|1000569.4.peg.919) or RefSeq.1000569.4.NZ_AFUG01000032.CDS.45688.47145.rev.
- D Glucose + D glucose 6 phosphate -> H2O + Trehalose 6 phosphate in the cytosol_0. alpha alpha Trehalose 6 phosphate phosphoglucohydrolase, encoded by unknown gene.
- UDP + Trehalose 6 phosphate -> UDP glucose + D glucose 6 phosphate in the cytosol_0. UDP glucose D glucose 6 phosphate 1 alpha D glucosyltransferase, encoded by unknown gene.
- UDP glucose + Vitexin <-> UDP + Flavosativaside in the cytosol_0. UDPglucose vitexin 2 O beta D glucosyltransferase, encoded by RefSeq_._1000569_._4_._NZ_AFUG01000049_._CDS_._89877_._92012_._fwd or RefSeq_._1000569_._4_._NZ_AFUG01000049_._CDS_._92023_._93546_._fwd.
- Caffeoyl CoA + Cyanin <-> CoA + Cyanidin 3 glucoside 5 caffeoylglucoside in the cytosol_0. hydroxycinnamoyl CoA anthocyanidin 3 5 diglucoside 5 O glucoside 6 O hydroxycinnamoyltransferase, encoded by fig|1000569.4.peg.1390.
- GTP + Cytidine <-> GDP + CMP + H in the cytosol_0. GTP cytidine 5 phosphotransferase, encoded by fig|1000569.4.peg.674.
- Caffeoyl CoA + Delphin <-> CoA + Delphinidin 3 glucoside 5 caffoyl glucoside in the cytosol_0. hydroxycinnamoyl CoA anthocyanidin 3 5 diglucoside 5 O glucoside 6 O hydroxycinnamoyltransferase, encoded by fig|1000569.4.peg.1390.
- ADP + 2 Deoxy 5 hydroxymethylcytidine 5 diphosphate <-> ATP + H + 5 Hydroxymethyldeoxycytidylate in the cytosol_0. ATP 5 hydroxymethyldeoxycytidylate phosphotransferase, encoded by RefSeq_._1000569_._4_._NZ_AFUG01000010_._CDS_._1732_._2706_._fwd.
- H + L Threonine phosphate -> CO2 + R 1 Aminopropan 2 yl phosphate in the cytosol_0. L threonine O 3 phosphate carboxy lyase, encoded by fig|1000569.4.peg.747.
- <->. ATP ADP phosphatransferase, encoded by RefSeq_._1000569_._4_._NZ_AFUG01000035_._CDS_._39267_._39806_._rev.